Ascorbate and aldarate metabolism in Staphylococcus aureus subsp. aureus ST398
Subsystem of 523796.83 (emmamglass/PATHGENN), a genome-scale metabolic model of Staphylococcus aureus subsp. aureus ST398. It holds 3 reactions and 11 genes.
The model file names no subsystems; reactions are grouped by the subsystem or pathway that their identifiers have in BiGG, VMH, KEGG or MetaCyc, so a group may be only a fragment of its pathway.
Gene identifiers with a prefix, such as crn:CAR_c15250, appear to be sequence matches in KEGG and can belong to other species.

1. rxn07486, EC 2.7.1.69
   L-Ascorbate + Protein N-pros-phosphohistidine ⇌ L-Ascorbate 6-phosphate + Protein histidine  (cytosol)
   Genes: crn:CAR_c15250 or sud:ST398NM01_0410 or vpn:A21D_03954 or bcir:C2I06_15950 or pih:UB51_09680 or sue:SAOV_0355c or sam:MW0308

2. D-Glucuronolactone:NAD+ oxidoreductase, EC 1.2.1.3
   Glucurone + 2 H2O + NAD ⇌ D-Glucarate + NADH + 3 H+  (cytosol)
   Genes: sud:ST398NM01_0181 or sar:SAR2013 or sud:ST398NM01_2164

3. L-Gulono-1,4-lactone lactonohydrolase, EC 3.1.1.17, 3.1.1.25
   L-Gulonolactone + H2O ⇌ Gulonate + H+  (cytosol)
   Genes: lyg:C1N55_02070

Genes: crn:CAR_c15250, sud:ST398NM01_0410, vpn:A21D_03954, bcir:C2I06_15950, pih:UB51_09680, sue:SAOV_0355c, sam:MW0308, sud:ST398NM01_0181, sar:SAR2013, sud:ST398NM01_2164, lyg:C1N55_02070